# Flagellar assembly - Serratia plymuthica S13
KEGG pathway sry02040
Organism: Serratia plymuthica S13 (Prokaryotes > Bacteria > Enterobacteria > Serratia)
Genes are placed on KEGG's reference pathway by orthology. The organism may not use every step.
Class: Cellular Processes > Cell motility

Genes:
- M621_15080: flagellar hook-basal body protein FliE [K02408]
- M621_15085: flagellar M-ring protein FliF [K02409]
- fliG (M621_15090): flagellar motor switch protein FliG [K02410]
- fliH (M621_15095): flagellar assembly protein H [K02411]
- fliI (M621_15100): ATP synthase [K02412; EC 7.4.2.8]
- fliJ (M621_15105): flagellar biosynthesis chaperone [K02413]
- M621_15110: flagellar hook-length control protein [K02414]
- M621_15115: flagellar basal body protein FliL [K02415]
- fliM (M621_15120): flagellar motor switch protein FliM [K02416]
- fliN (M621_15125): flagellar motor switch protein FliN [K02417]
- M621_15130: flagellar assembly protein FliO [K02418]
- fliP (M621_15135): flagellar biosynthesis protein FliP [K02419]
- fliQ (M621_15140): flagellar biosynthesis protein FliQ [K02420]
- fliR (M621_15145): flagellar biosynthesis protein FliR [K02421]
- M621_15235: flagellar protein FlhE [K03516]
- flhA (M621_15240): flagellar biosynthesis protein FlhA [K02400]
- flgA (M621_15220): flagellar basal body P-ring biosynthesis protein FlgA [K02386]
- M621_15215: flagellar biosynthesis protein FlgB [K02387]
- flgC (M621_15210): flagellar basal body rod protein FlgC [K02388]
- flgD (M621_15205): flagellar basal body rod modification protein [K02389]
- flgE (M621_15200): flagellar hook protein FlgE [K02390]
- flgF (M621_15195): flagellar basal body rod protein FlgF [K02391]
- flgG (M621_15190): flagellar basal body rod protein FlgG [K02392]
- flgH (M621_15185): flagellar basal body L-ring protein [K02393]
- flgI (M621_15180): flagellar basal body P-ring protein [K02394]
- flgJ (M621_15175): flagellar rod assembly protein FlgJ [K02395]
- flgK (M621_15170): flagellar hook-associated protein FlgK [K02396]
- flgL (M621_15165): flagellar hook-associated protein FlgL [K02397]
- M621_15050: flagellin [K02406]
- M621_15055: flagellar hook protein FliD [K02407]
- fliS (M621_15060): flagellar biosynthesis protein FliS [K02422]
- M621_15065: flagellar biosynthesis protein FliT [K02423]
- M621_15295: flagellar motor protein MotA [K02556]
- motB (M621_15290): flagellar motor protein MotB [K02557]
- M621_15225: anti-sigma28 factor FlgM [K02398]
- M621_15230: flagella synthesis chaperone protein FlgN [K02399]
- M621_15030: cystine transporter subunit [K02424]
- M621_15040: flagellar biosynthesis protein FliZ [K02425]
- M621_22395: RNA polymerase sigma factor RpoD [K03086]
- M621_15305: transcriptional regulator [K02403]
- M621_15300: AraC family transcriptional regulator [K02402]
- M621_22765: RNA polymerase factor sigma-54 [K03092]
- fliA (M621_15045): flagellar biosynthesis sigma factor [K02405]
